Galactose metabolism in Mycobacterium sp. (strain JDM601)
Subsystem of Path2Models BMID000000140594, a genome-scale metabolic model of Mycobacterium sp. (strain JDM601). It holds 15 reactions and 18 genes.
The model assigns no subsystems; reactions are grouped by the KEGG pathway of their KEGG reaction, so a group may be only a fragment of its pathway. Arrows are two-way because the pipeline did not curate directions.

- H(+) + alpha-D-glucose 6-phosphate(2-) + ADP <=> ATP + alpha-D-glucose in the intracellular. ATP:alpha-D-glucose 6-phosphotransferase (EC 2.7.1.1, 2.7.1.2), encoded by JDM601_0673 or JDM601_2443.
- H2O + alpha-D-glucose 6-phosphate(2-) <=> phosphate + alpha-D-glucose in the intracellular. alpha-D-Glucose 6-phosphate phosphohydrolase (EC 3.1.3.9), encoded by JDM601_0673 or JDM601_2443.
- H(+) + diphosphate(3-) + UDP-D-glucose(2-) <=> H(+) + UTP (3-) + alpha-D-glucose 1-phosphate(2-) in the intracellular. UTP:alpha-D-glucose-1-phosphate uridylyltransferase (EC 2.7.7.9), encoded by JDM601_0941 or MetaCyc_GHLX_955_MONOMER.
- alpha-D-galactose 1-phosphate(2-) + UDP-D-glucose(2-) <=> alpha-D-glucose 1-phosphate(2-) + UDP-alpha-D-galactose in the intracellular. UDP-glucose:alpha-D-galactose-1-phosphate uridylyltransferase (EC 2.7.7.12), encoded by JDM601_0566 or MetaCyc_GHLX_572_MONOMER.
- alpha-D-glucose 6-phosphate(2-) <=> alpha-D-glucose 1-phosphate(2-) in the intracellular. alpha-D-Glucose 1-phosphate 1,6-phosphomutase (EC 5.4.2.10, 5.4.2.2, 5.4.2.5, 5.4.2.6, 5.4.2.8), encoded by MetaCyc_GHLX_3177_MONOMER.
- UDP-D-glucose(2-) <=> UDP-alpha-D-galactose in the intracellular. UDP-glucose 4-epimerase (EC 5.1.3.2), encoded by JDM601_0498 or JDM601_3920 or MetaCyc_GHLX_503_MONOMER or MetaCyc_GHLX_3882_MONOMER or MetaCyc_GHLX_3965_MONOMER.
- H(+) + diphosphate(3-) + UDP-alpha-D-galactose <=> H(+) + UTP (3-) + alpha-D-galactose 1-phosphate(2-) in the intracellular. UTP:alpha-D-galactose-1-phosphate uridylyltransferase (EC 2.7.7.10), encoded by JDM601_0566 or MetaCyc_GHLX_572_MONOMER.
- H(+) + alpha-D-galactose 1-phosphate(2-) + ADP <=> ATP + D-galactopyranose in the intracellular. ATP:D-galactose 1-phosphotransferase (EC 2.7.1.6), encoded by JDM601_0567.
- 2 H(+) + D-tagatose 1,6-bisphosphate + UDP <=> UTP (3-) + D-tagatofuranose 6-phosphate(2-) in the intracellular. UTP:D-Tagatose 6-phosphate 1-phosphotransferase (EC 2.7.1.11), encoded by JDM601_0646 or JDM601_2732.
- H(+) + D-tagatose 1,6-bisphosphate + ADP <=> ATP + D-tagatofuranose 6-phosphate(2-) in the intracellular. ATP:D-tagatose-6-phosphate 1-phosphotransferase (EC 2.7.1.11, 2.7.1.144, 2.7.1.145, 2.7.1.56), encoded by JDM601_0646 or JDM601_2732.
- 2 H(+) + D-tagatose 1,6-bisphosphate + CDP <=> CTP(3-) + D-tagatofuranose 6-phosphate(2-) in the intracellular. CTP:D-Tagatose 6-phosphate 1-phosphotransferase (EC 2.7.1.11), encoded by JDM601_0646 or JDM601_2732.
- 2 H(+) + D-tagatose 1,6-bisphosphate + IDP <=> ITP(3-) + D-tagatofuranose 6-phosphate(2-) in the intracellular. ITP:D-Tagatose 6-phosphate 1-phosphotransferase (EC 2.7.1.11), encoded by JDM601_0646 or JDM601_2732.
- UDP-alpha-D-galactose <=> UDP-alpha-D-galactofuranose in the intracellular. UDP-D-galactopyranose furanomutase (EC 5.4.99.9), encoded by MetaCyc_GHLX_4179_MONOMER.
- sucrose + H2O <=> beta-D-fructofuranose + D-glucopyranose in the intracellular. sucrose glucohydrolase (EC 3.2.1.10, 3.2.1.20, 3.2.1.26, 3.2.1.48), encoded by JDM601_1434.
- H2O + N-acetyl-D-galactosamine 6-phosphate <=> acetate + D-galactosamine 6-phosphate in the intracellular. N-acetyl-D-galactosamine 6-phosphate amidohydrolase (EC 3.5.1.25), encoded by MetaCyc_GHLX_3199_MONOMER.